Cardiolipin Biosynthesis CL(20:2(11Z,14Z)/22:5(4Z,7Z,10Z,13Z,16Z)/20:2(11Z,14Z)/16:0) (SMP0340047)

Organism: Mus musculus
Category: Metabolite Pathway / Metabolic

Reactions among these elements
1. Dihydroxyacetone phosphate + NADH => Glycerol 3-phosphate + NAD; catalyst: Glycerol-3-phosphate dehydrogenase [NAD(+)], cytoplasmic (Gpd1)
2. Eicosadienoyl-CoA + Glycerol 3-phosphate => Coenzyme A + LysoPA(20:2(11Z,14Z)/0:0); catalyst: Glycerol-3-phosphate acyltransferase (Gpam)
3. LysoPA(20:2(11Z,14Z)/0:0) + Osbondoyl-CoA => Coenzyme A + PA(20:2(11Z,14Z)/22:5(4Z,7Z,10Z,13Z,16Z)); catalyst: 1-Acyl-sn-glycerol-3-phosphate acyltransferase epsilon

Proteins
Glycerol-3-phosphate dehydrogenase [NAD(+)], cytoplasmic (Gpd1, P13707); Glycerol-3-phosphate dehydrogenase [NAD(+)], cytoplasmic (Gpd1, Q5DTS5); 1-Acyl-sn-glycerol-3-phosphate acyltransferase epsilon (Agpat5, Q9D1E8); 1-acyl-sn-glycerol-3-phosphate acyltransferase epsilon (Agpat5, Q8CGN6); Phosphatidate cytidylyltransferase 2 (Cds2, Q99L43); Phosphatidate cytidylyltransferase 2 (Cds2, Q6NSU1); CDP-diacylglycerol--glycerol-3-phosphate 3-phosphatidyltransferase, mitochondrial (Pgs1, Q8BHF7); CDP-diacylglycerol--glycerol-3-phosphate 3-phosphatidyltransferase, mitochondrial (Pgs1, Q8R4R7); Phosphatidylglycerophosphatase and protein-tyrosine phosphatase 1 (Ptpmt1, Q66GT5); Phosphatidylglycerophosphatase and protein-tyrosine phosphatase 1 (Ptpmt1, Q9D622); Glycerol-3-phosphate acyltransferase; Cardiolipin synthase

Genes in the diagram
Gpam, Crls1

Metabolites
Coenzyme A; Cytidine monophosphate; Cytidine triphosphate; Dihydroxyacetone phosphate; Eicosadienoyl-CoA; Glycerol 3-phosphate; Hydrogen Ion; LysoPA(20:2(11Z,14Z)/0:0); NAD; NADH; Osbondoyl-CoA; PA(20:2(11Z,14Z)/22:5(4Z,7Z,10Z,13Z,16Z)); PG(16:0/16:0); Phosphate; Pyrophosphate; Water

Description
Cardiolipin (CL) is an important component of the inner mitochondrial membrane where it constitutes about 20% of the total lipid composition. It is essential for the optimal function of numerous enzymes that are involved in mitochondrial energy metabolism (Wikipedia). Cardiolipin biosynthesis occurs mainly in the mitochondria, but there also exists an alternative synthesis route for CDP-diacylglycerol that takes place in the endoplasmic reticulum. This second route may supplement this pathway. All membrane-localized enzymes are coloured dark green in the image. First, dihydroxyacetone phosphate (or glycerone phosphate) from glycolysis is used by the cytosolic enzyme glycerol-3-phosphate dehydrogenase [NAD(+)] to synthesize sn-glycerol 3-phosphate. Second, the mitochondrial outer membrane enzyme glycerol-3-phosphate acyltransferase esterifies an acyl-group to the sn-1 position of sn-glycerol 3-phosphate to form 1-acyl-sn-glycerol 3-phosphate (lysophosphatidic acid or LPA). Third, the enzyme 1-acyl-sn-glycerol-3-phosphate acyltransferase converts LPA into phosphatidic acid (PA or 1,2-diacyl-sn-glycerol 3-phosphate) by esterifying an acyl-group to the sn-2 position of the glycerol backbone. PA is then transferred to the inner mitochondrial membrane to continue cardiolipin synthesis. Fourth, magnesium-dependent phosphatidate cytidylyltransferase catalyzes the conversion of PA into CDP-diacylglycerol. Fifth, CDP-diacylglycerol--glycerol-3-phosphate 3-phosphatidyltransferase synthesizes phosphatidylglycerophosphate (PGP). Sixth, phosphatidylglycerophosphatase and protein-tyrosine phosphatase dephosphorylates PGP to form phosphatidylglycerol (PG). Last, cardiolipin synthase catalyzes the synthesis of cardiolipin by transferring a phosphatidyl group from a second CDP-diacylglycerol to PG. It requires a divalent metal cation cofactor.

References
PMID 3027100, PMID 3755721, PMID 3015943, PMID 1721057, PMID 16682971, PMID 16141072